Gut microbiome atlas model msp_0686: Fructose and mannose metabolism
Organism: [Ruminococcus] sp. CAG:382 (metagenomic species pangenome msp_0686)
4 reactions.
The model file names no subsystems; reactions are grouped by the subsystem or pathway that their identifiers have in BiGG, VMH, KEGG or MetaCyc, so a group may be only a fragment of its pathway.

- D-mannose-6-phosphate ⇌ D-Mannose1-phosphate in the cytosol. D-Mannose 6-phosphate 1,6-phosphomutase (EC 5.4.2.8), no gene assigned.
- GTP + D-Mannose1-phosphate ⇌ PPi + GDP-mannose in the cytosol. GTP:alpha-D-mannose-1-phosphate guanylyltransferase (EC 2.7.7.13), no gene assigned.
- L-Rhamnulose 1-phosphate ⇌ Glycerone-phosphate + L-Lactaldehyde in the cytosol. L-Rhamnulose-1-phosphate lactaldehyde-lyase (EC 4.1.2.19), no gene assigned.
- D-fructose-1-phosphate → Glycerone-phosphate + D-Glyceraldehyde in the cytosol. D-Fructose 1-phosphate D-glyceraldehyde-3-phosphate-lyase (EC 4.1.2.13), no gene assigned.